Achromobacter xylosoxidans NJ810_G1325 (cristalzucsd/Achromobacter_xylosoxidans): Cofactor and Prosthetic Group Biosynthesis
Organism: Achromobacter xylosoxidans
191 reactions and 152 genes.
The model file names no subsystems; reactions are grouped by the subsystem or pathway that their identifiers have in BiGG, VMH, KEGG or MetaCyc, so a group may be only a fragment of its pathway.

reaction | equation | compartment | EC | gene rule | PMID
3,4-Dihydroxy-2-butanone-4-phosphate synthase | D-Ribulose 5-phosphate → H+ + 3,4-dihydroxy-2-butanone 4-phosphate + Formate | cytoplasm | 4.1.99.12 | fig|85698.283.peg.878 | -
Riboflavin synthase | 4-(1-D-Ribitylamino)-5-aminouracil + 3,4-dihydroxy-2-butanone 4-phosphate → 6,7-Dimethyl-8-(1-D-ribityl)lumazine + Phosphate + 2 H2O | cytoplasm | 2.5.1.9, 2.5.1.78 | fig|85698.283.peg.1872 or fig|85698.283.peg.879 | -
Riboflavin synthase | 2 6,7-Dimethyl-8-(1-D-ribityl)lumazine → 4-(1-D-Ribitylamino)-5-aminouracil + Riboflavin | cytoplasm | 2.5.1.9 | fig|85698.283.peg.1872 | -
Riboflavin kinase | ATP + Riboflavin → H+ + ADP + FMN | cytoplasm | 2.7.1.26 | fig|85698.283.peg.3298 | -
FMN adenylyltransferase | H+ + ATP + FMN → Diphosphate + FAD | cytoplasm | 2.7.7.2 | fig|85698.283.peg.3298 | -
FMN reductase | H+ + FMN + NADH → NAD+ + Reduced FMN | cytoplasm | 1.5.1.41, 1.5.1.42, 1.5.1.36, 1.5.1.39, 1.5.1.- | fig|85698.283.peg.1519 or fig|85698.283.peg.5740 | -
FMN reductase | H+ + FMN + NADPH → NADP+ + Reduced FMN | cytoplasm | 1.5.1.38, 1.5.1.39, 1.5.1.- | fig|85698.283.peg.5740 | -
Flavin reductase | H+ + Riboflavin + NADPH → NADP+ + Reduced riboflavin | cytoplasm | 1.5.1.41, 1.5.1.30 | fig|85698.283.peg.1519 or fig|85698.283.peg.1024 | -
Flavin reductase (NAD) | H+ + Riboflavin + NADH → NAD+ + Reduced riboflavin | cytoplasm | 1.5.1.41, 1.5.1.36 | fig|85698.283.peg.1519 | -
Glutathione oxidoreductase | H+ + NADPH + Oxidized glutathione ⇌ 2 Reduced glutathione + NADP+ | cytoplasm | 1.8.1.7 | fig|85698.283.peg.1715 | -
Formaldehyde glutathione ligase (spontaneous) | Reduced glutathione + Formaldehyde ⇌ Hydroxymethylglutathione | cytoplasm | 4.4.1.22 | none (spontaneous) | -
Formaldehyde dehydrogenase | NAD+ + Hydroxymethylglutathione ⇌ H+ + S-Formylglutathione + NADH | cytoplasm | 1.1.1.284 | fig|85698.283.peg.5777 | -
S-Formylglutathione hydralase | H2O + S-Formylglutathione → H+ + Reduced glutathione + Formate | cytoplasm | 3.1.2.12 | fig|85698.283.peg.5859 or fig|85698.283.peg.5859 | -
NAD diphosphatase | NAD+ + H2O → 2 H+ + NMN + AMP | cytoplasm | 3.6.1.22, 3.6.1.9 | fig|85698.283.peg.4635 | -
Nicotinamide-nucleotide amidase | H2O + NMN → Ammonium + Nicotinate D-ribonucleotide | cytoplasm | 3.5.1.42 | fig|85698.283.peg.3717 or fig|85698.283.peg.883 | -
Hydroxymethylpyrimidine kinase (ATP) | ATP + 4-Amino-5-hydroxymethyl-2-methylpyrimidine → H+ + 4-Amino-2-methyl-5-phosphomethylpyrimidine + ADP | cytoplasm | 2.7.1.49 | fig|85698.283.peg.5571 or fig|85698.283.peg.5468 | -
Phosphomethylpyrimidine kinase | 4-Amino-2-methyl-5-phosphomethylpyrimidine + ATP → ADP + 2-Methyl-4-amino-5-hydroxymethylpyrimidine diphosphate | cytoplasm | 2.7.4.7 | fig|85698.283.peg.5571 or fig|85698.283.peg.5468 | -
Thiamine-phosphate diphosphorylase | H+ + 2-Methyl-4-amino-5-hydroxymethylpyrimidine diphosphate + 4-Methyl-5-(2-phosphoethyl)-thiazole → Diphosphate + Thiamin monophosphate | cytoplasm | 2.5.1.3 | fig|85698.283.peg.5469 | -
Thiamine-phosphate kinase | ATP + Thiamin monophosphate → Thiamine diphosphate + ADP | cytoplasm | 2.7.4.16 | fig|85698.283.peg.881 | -
2-Methyl-4-amino-5-hydroxymethylpyrimidine diphosphatase | H2O + 2-Methyl-4-amino-5-hydroxymethylpyrimidine diphosphate → H+ + 4-Amino-2-methyl-5-phosphomethylpyrimidine + Phosphate | cytoplasm | - | fig|85698.283.peg.1809 | -
NAD kinase | NAD+ + ATP → H+ + ADP + NADP+ | cytoplasm | 2.7.1.23 | fig|85698.283.peg.4840 | -
Isochorismate synthase | Chorismate → Isochorismate | cytoplasm | 5.4.4.2 | fig|85698.283.peg.5083 | -
Isochorismatase | Isochorismate + H2O → Pyruvate + 2,3-Dihydro-2,3-dihydroxybenzoate | cytoplasm | 3.3.2.1 | fig|85698.283.peg.5474 or fig|85698.283.peg.5050 or fig|85698.283.peg.3417 | -
1-deoxy-D-xylulose 5-phosphate synthase | H+ + Glyceraldehyde 3-phosphate + Pyruvate → 1-deoxy-D-xylulose 5-phosphate + CO2 | cytoplasm | 2.2.1.7 | fig|85698.283.peg.4357 | -
1-deoxy-D-xylulose reductoisomerase | H+ + 1-deoxy-D-xylulose 5-phosphate + NADPH → 2-C-methyl-D-erythritol 4-phosphate + NADP+ | cytoplasm | 1.1.1.267 | fig|85698.283.peg.2027 | -
2-C-methyl-D-erythritol 4-phosphate cytidylyltransferase | H+ + CTP + 2-C-methyl-D-erythritol 4-phosphate → 4-(cytidine 5'-diphospho)-2-C-methyl-D-erythritol + Diphosphate | cytoplasm | 2.7.7.60 | fig|85698.283.peg.4648 | -
4-(cytidine 5'-diphospho)-2-C-methyl-D-erythritol kinase | 4-(cytidine 5'-diphospho)-2-C-methyl-D-erythritol + ATP → H+ + 2-phospho-4-(cytidine 5'-diphospho)-2-C-methyl-D-erythritol + ADP | cytoplasm | 2.7.1.148 | fig|85698.283.peg.851 | -
2-C-methyl-D-erythritol 2,4-cyclodiphosphate synthase | 2-phospho-4-(cytidine 5'-diphospho)-2-C-methyl-D-erythritol → 2-C-methyl-D-erythritol 2,4-cyclodiphosphate + CMP | cytoplasm | 4.6.1.12 | fig|85698.283.peg.4647 | -
2C-methyl-D-erythritol 2,4 cyclodiphosphate dehydratase | 2 Flavodoxin reduced + H+ + 2-C-methyl-D-erythritol 2,4-cyclodiphosphate → H2O + 2 Flavodoxin semi oxidized + 1-hydroxy-2-methyl-2-(E)-butenyl 4-diphosphate | cytoplasm | - | fig|85698.283.peg.1538 | -
1-hydroxy-2-methyl-2-(E)-butenyl 4-diphosphate reductase (dmpp) | H+ + 1-hydroxy-2-methyl-2-(E)-butenyl 4-diphosphate + NADH → NAD+ + H2O + Dimethylallyl diphosphate | cytoplasm | 1.17.1.2 | fig|85698.283.peg.4401 | -
Dimethylallyltranstransferase | Isopentenyl diphosphate + Dimethylallyl diphosphate → Geranyl diphosphate + Diphosphate | cytoplasm | 2.5.1.1 | fig|85698.283.peg.4358 or fig|85698.283.peg.411 | -
Geranyltranstransferase | Geranyl diphosphate + Isopentenyl diphosphate → Diphosphate + Farnesyl diphosphate | cytoplasm | 2.5.1.10 | fig|85698.283.peg.4358 | -
Undecaprenyl diphosphate synthase | Farnesyl diphosphate + 8 Isopentenyl diphosphate → 8 Diphosphate + Undecaprenyl diphosphate | cytoplasm | 2.5.1.31 | fig|85698.283.peg.2025 | -
Heme O synthase | Farnesyl diphosphate + H2O + Protoheme → Diphosphate + Heme O | cytoplasm | 2.5.1.- | fig|85698.283.peg.5843 | -
Octaprenyl pyrophosphate synthase | Farnesyl diphosphate + 5 Isopentenyl diphosphate → All-trans-Octaprenyl diphosphate + 5 Diphosphate | cytoplasm | 2.5.1.90 | fig|85698.283.peg.411 | -
Hydroxybenzoate octaprenyltransferase | 4-Hydroxybenzoate + All-trans-Octaprenyl diphosphate → Diphosphate + 3-Octaprenyl-4-hydroxybenzoate | cytoplasm | 2.5.1.39 | fig|85698.283.peg.137 | -
Octaprenyl-hydroxybenzoate decarboxylase | H+ + 3-Octaprenyl-4-hydroxybenzoate → 2-Octaprenylphenol + CO2 | cytoplasm | 4.1.1.98 | fig|85698.283.peg.1252 | -
2-Octaprenylphenol hydroxylase (anaerobic) | NAD+ + 2 ATP + 2-Octaprenylphenol + 3 H2O → 3 H+ + 2 ADP + 2 Phosphate + 2-Octaprenyl-6-hydroxyphenol + NADH | cytoplasm | - | - | -
2-octaprenyl-6-hydroxyphenol methylase | S-Adenosyl-L-methionine + 2-Octaprenyl-6-hydroxyphenol → H+ + S-Adenosyl-L-homocysteine + 2-Octaprenyl-6-methoxyphenol | cytoplasm | 2.1.1.222 | fig|85698.283.peg.4465 | -
2-octaprenyl-6-methoxyphenol hydroxylase (NADPH) | H+ + O2 + 2-Octaprenyl-6-methoxyphenol + NADPH → NADP+ + H2O + 2-Octaprenyl-6-methoxy-1,4-benzoquinol | cytoplasm | - | fig|85698.283.peg.5030 | -
2-Octaprenyl-6-methoxy-benzoquinol methylase | S-Adenosyl-L-methionine + 2-Octaprenyl-6-methoxy-1,4-benzoquinol → H+ + S-Adenosyl-L-homocysteine + 2-Octaprenyl-3-methyl-6-methoxy- 1,4-benzoquinol | cytoplasm | 2.1.1.201 | fig|85698.283.peg.5579 | -
2-Octaprenyl-3-methyl-6-methoxy-1,4-benzoquinol hydroxylase (NADPHl) | H+ + O2 + NADPH + 2-Octaprenyl-3-methyl-6-methoxy- 1,4-benzoquinol → NADP+ + 2-Octaprenyl-3-methyl-5-hydroxy-6-methoxy-1,4-benzoquinol + H2O | cytoplasm | - | fig|85698.283.peg.5695 | -
3-Dimethylubiquinonol 3-methyltransferase | S-Adenosyl-L-methionine + 2-Octaprenyl-3-methyl-5-hydroxy-6-methoxy-1,4-benzoquinol → H+ + Ubiquinol-8 + S-Adenosyl-L-homocysteine | cytoplasm | 2.1.1.64 | fig|85698.283.peg.4465 | -
2-Octaprenylphenol hydroxylase (NADPH) | H+ + O2 + 2-Octaprenylphenol + NADPH → NADP+ + H2O + 2-Octaprenyl-6-hydroxyphenol | cytoplasm | - | fig|85698.283.peg.5695 | -
1-hydroxy-2-methyl-2-(E)-butenyl 4-diphosphate reductase (ipdp) | H+ + 1-hydroxy-2-methyl-2-(E)-butenyl 4-diphosphate + NADH → NAD+ + H2O + Isopentenyl diphosphate | cytoplasm | 1.17.1.2 | fig|85698.283.peg.4401 | -
Thiazole phosphate synthesis | IscS with bound sulfur + H+ + 1-deoxy-D-xylulose 5-phosphate + ATP + Dehydroglycine + NADPH → Diphosphate + NADP+ + 2 H2O + 4-Methyl-5-(2-phosphoethyl)-thiazole + AMP + IscS sulfur acceptor protein + CO2 | cytoplasm | - | fig|85698.283.peg.3239 and fig|85698.283.peg.398 | -
ISC Cysteine desulfuration | L-Cysteine + IscS sulfur acceptor protein → IscS with bound sulfur + L-Alanine | cytoplasm | - | fig|85698.283.peg.3239 | -
Alanine transaminase | Pyridoxal 5'-phosphate + L-Alanine → Pyridoxamine 5'-phosphate + Pyruvate | cytoplasm | - | fig|85698.283.peg.6030 or fig|85698.283.peg.4549 or fig|85698.283.peg.5390 | -
Pyridoxamine 5'-phosphate oxidase | O2 + Pyridoxamine 5'-phosphate + H2O → Pyridoxal 5'-phosphate + Ammonium + Hydrogen peroxide | cytoplasm | 1.4.3.5 | fig|85698.283.peg.5095 | -
D-alanine transaminase | Pyridoxal 5'-phosphate + D-Alanine → Pyridoxamine 5'-phosphate + Pyruvate | cytoplasm | - | fig|85698.283.peg.5390 or fig|85698.283.peg.6030 or fig|85698.283.peg.4549 | -
Hypothetical enyme | Pyridoxamine 5'-phosphate + H2O → Pyridoxamine + Phosphate | cytoplasm | 3.1.3.74 | fig|85698.283.peg.324 | -
Pyridoxamine kinase | Pyridoxamine + ATP → H+ + ADP + Pyridoxamine 5'-phosphate | cytoplasm | 2.7.1.35 | fig|85698.283.peg.3549 | -
Pyridoxal 5-phosphate phosphatase | Pyridoxal 5'-phosphate + H2O → Phosphate + Pyridoxal | cytoplasm | 3.1.3.74 | fig|85698.283.peg.324 | -
Pyridoxal kinase | ATP + Pyridoxal → Pyridoxal 5'-phosphate + H+ + ADP | cytoplasm | 2.7.1.35 | fig|85698.283.peg.3549 | -
8-amino-7-oxononanoate synthase | Pimeloyl-[acyl-carrier protein] + L-Alanine → 8-Amino-7-oxononanoate + CO2 + Acyl carrier protein | cytoplasm | 2.3.1.47 | fig|85698.283.peg.4059 | -
Adenosylmethionine-8-amino-7-oxononanoate transaminase | S-Adenosyl-L-methionine + 8-Amino-7-oxononanoate ⇌ 7,8-Diaminononanoate + S-Adenosyl-4-methylthio-2-oxobutanoate | cytoplasm | 2.6.1.62 | fig|85698.283.peg.4058 | -
Dethiobiotin synthase | ATP + 7,8-Diaminononanoate + CO2 → 3 H+ + ADP + Phosphate + Dethiobiotin | cytoplasm | 6.3.3.3 | fig|85698.283.peg.4062 | -
Biotin synthase | S-Adenosyl-L-methionine + [2Fe-2S] iron-sulfur cluster + Dethiobiotin → H+ + L-Methionine + 5'-Deoxyadenosine + [2Fe-1S] desulfurated iron-sulfur cluster + Biotin | cytoplasm | - | fig|85698.283.peg.1216 | -
SUF [2Fe-2S] regeneration | SufSE with bound sulfur + ATP + H2O + [2Fe-1S] desulfurated iron-sulfur cluster + SufBCD scaffold complex → 5 H+ + SufBCD with bound [2Fe-2S] cluster + ADP + Phosphate + SufSE sulfur acceptor complex | cytoplasm | - | fig|85698.283.peg.1142 | -
SUF [2Fe-2S] Transfer | 4 H+ + SufBCD with bound [2Fe-2S] cluster → SufBCD scaffold complex + [2Fe-2S] iron-sulfur cluster | cytoplasm | - | fig|85698.283.peg.3237 | -
SUF Cysteine desulfuration | L-Cysteine + SufSE sulfur acceptor complex → SufSE with bound sulfur + L-Alanine | cytoplasm | - | fig|85698.283.peg.4340 | -
ISC [2Fe-2S] regeneration | IscS with bound sulfur + [2Fe-1S] desulfurated iron-sulfur cluster + IscU scaffold protein → IscU with bound [2Fe-2S] cluster + 4 H+ + IscS sulfur acceptor protein | cytoplasm | - | fig|85698.283.peg.3239 and fig|85698.283.peg.3238 | -
ISC [2Fe-2S] Transfer | IscU with bound [2Fe-2S] cluster + 4 H+ → [2Fe-2S] iron-sulfur cluster + IscU scaffold protein | cytoplasm | - | fig|85698.283.peg.3237 and fig|85698.283.peg.3238 | -
ISC [2Fe-2S] Synthesis | 2 IscS with bound sulfur + FADH2 + 2 Fe2+ + IscU scaffold protein → IscU with bound [2Fe-2S] cluster + 6 H+ + 2 IscS sulfur acceptor protein + FAD | cytoplasm | - | fig|85698.283.peg.3239 and fig|85698.283.peg.3238 | -
ISC [2Fe-2S] Synthesis II | IscU with bound [2Fe-2S] cluster + 2 IscS with bound sulfur + FADH2 + 2 Fe2+ → 6 H+ + IscU with two bound [2Fe-2S] clusters + 2 IscS sulfur acceptor protein + FAD | cytoplasm | - | fig|85698.283.peg.3239 and fig|85698.283.peg.3238 | -
ISC [4Fe-4S] Reduction | 2 H+ + FADH2 + IscU with two bound [2Fe-2S] clusters → IscU with bound [4Fe-4S] cluster + FAD | cytoplasm | - | fig|85698.283.peg.3238 | -
ISC [4Fe-4S] Transfer | 4 H+ + IscU with bound [4Fe-4S] cluster → IscU scaffold protein + [4Fe-4S] iron-sulfur cluster | cytoplasm | - | fig|85698.283.peg.3237 and fig|85698.283.peg.3238 | -
Lipoate synthase | Octanoate (protein bound) + H+ + NAD+ + 2 S-Adenosyl-L-methionine + [4Fe-4S] iron-sulfur cluster → 2 L-Methionine + 2 5'-Deoxyadenosine + 2 Fe2+ + Lipoate (protein bound) + [2Fe-2S] iron-sulfur cluster + NADH | cytoplasm | - | fig|85698.283.peg.212 | -
5'-deoxyadenosine nuclosidase | 5'-Deoxyadenosine + H2O → 5'-deoxyribose + Adenine | cytoplasm | - | - | -
Ferrochelatase | Protoporphyrin + Fe2+ → 2 H+ + Protoheme | cytoplasm | 4.99.1.1 | fig|85698.283.peg.4838 | -
Sirohydrochlorin ferrochelatase | Fe2+ + Sirohydrochlorin → 3 H+ + Siroheme | cytoplasm | 4.99.1.4 | fig|85698.283.peg.1244 | -
Iron-sulfur cluster repair | Fe2+ + [3Fe-4S] damaged iron-sulfur cluster → [4Fe-4S] iron-sulfur cluster | cytoplasm | - | - | -
Iron-sulfur cluster damage (peroxide, spontaneous) | 2 H+ + Hydrogen peroxide + 2 [4Fe-4S] iron-sulfur cluster → 2 Iron (Fe3+) + 2 H2O + 2 [3Fe-4S] damaged iron-sulfur cluster | cytoplasm | - | none (spontaneous) | -
Fe(III) reduction | FADH2 + 2 Iron (Fe3+) → 2 H+ + 2 Fe2+ + FAD | cytoplasm | - | fig|85698.283.peg.1519 | -
Iron-sulfur cluster damage (nitrous oxide, spontaneous) | 2 H+ + 2 Nitric oxide + 2 [4Fe-4S] iron-sulfur cluster → Nitrous oxide + 2 Iron (Fe3+) + H2O + 2 [3Fe-4S] damaged iron-sulfur cluster | cytoplasm | - | none (spontaneous) | -
MoaD sulfuration (nadh, assumed) | IscS with bound sulfur + MoaD Protein with bound AMP + NADH → NAD+ + MoaD Protein with thiocarboxylate + AMP + IscS sulfur acceptor protein | cytoplasm | - | fig|85698.283.peg.1208 and fig|85698.283.peg.3239 | -
Molybdopterin synthase | Cyclic pyranopterin monophosphate + Copper + 2 MoaD Protein with thiocarboxylate → 5 H+ + Molybdopterin + 2 MoaD Protein with carboxylate | cytoplasm | - | fig|85698.283.peg.5089 | -
Molybdopterin synthase sulfurylase | H+ + ATP + MoaD Protein with carboxylate → MoaD Protein with bound AMP + Diphosphate | cytoplasm | - | fig|85698.283.peg.398 | -
Molybdopterin adenylyltransferase | H+ + Molybdopterin + ATP → Adenylated molybdopterin + Diphosphate | cytoplasm | 2.7.7.75 | fig|85698.283.peg.1287 | -
Molybdenum cofactor synthase | 2 H+ + Adenylated molybdopterin + Molybdate → Copper + H2O + AMP + Molybdenum cofactor | cytoplasm | - | fig|85698.283.peg.1205 | -
Bis-molybdenum cofactor synthase | Adenylated molybdopterin + Molybdenum cofactor → Bis-molybdenum cofactor + Copper + AMP | cytoplasm | - | fig|85698.283.peg.1205 | -
Bis-molybdopterin guanine dinucleotide synthase (single GDP) | H+ + Bis-molybdenum cofactor + GTP → Bis-molybdopterin mono-guanine dinucleotide + Diphosphate | cytoplasm | - | (fig|85698.283.peg.2588 and fig|85698.283.peg.1204) or fig|85698.283.peg.1204 | -
Bis-molybdopterin guanine dinucleotide synthase | H+ + Bis-molybdopterin mono-guanine dinucleotide + GTP → Bis-molybdopterin guanine dinucleotide + Diphosphate | cytoplasm | - | (fig|85698.283.peg.2588 and fig|85698.283.peg.1204) or fig|85698.283.peg.1204 | -
Molybdopterin guanine dinucleotide synthase | H+ + GTP + Molybdenum cofactor → Molybdopterin guanine dinucleotide + Diphosphate | cytoplasm | - | (fig|85698.283.peg.2588 and fig|85698.283.peg.1204) or fig|85698.283.peg.1204 | -
Molybdopterin cytidine dinucleotide synthase | H+ + CTP + Molybdenum cofactor → Diphosphate + Molybdopterin cytosine dinucleotide | cytoplasm | - | - | -
Tungsten pterin cofactor synthase | 2 H+ + Adenylated molybdopterin + Tungstate → Tungsten binding cofactor + Copper + H2O + AMP | cytoplasm | - | fig|85698.283.peg.1205 | -
Tungsten bispterin cofactor synthase | Tungsten binding cofactor + Adenylated molybdopterin → Tungsten bispterin cofactor + Copper + AMP | cytoplasm | - | fig|85698.283.peg.1205 | -
Tungsten bispterin guanine dinucleotide synthase (single GDP) | H+ + Tungsten bispterin cofactor + GTP → Diphosphate + Tungsten bispterin cofactor mono-guanine dinucleotide | cytoplasm | - | (fig|85698.283.peg.2588 and fig|85698.283.peg.1204) or fig|85698.283.peg.1204 | -
Tungsten bispterin guanine dinucleotide synthase | H+ + Tungsten bispterin cofactor mono-guanine dinucleotide + GTP → Tungsten bispterin cofactor guanine dinucleotide + Diphosphate | cytoplasm | - | (fig|85698.283.peg.2588 and fig|85698.283.peg.1204) or fig|85698.283.peg.1204 | -
Pyridoxine 5'-phosphate synthase | NAD+ + O-Phospho-4-hydroxy-L-threonine + 1-deoxy-D-xylulose 5-phosphate → H+ + Phosphate + Pyridoxine 5'-phosphate + 2 H2O + NADH + CO2 | cytoplasm | - | fig|85698.283.peg.4347 and fig|85698.283.peg.4076 | -
Pyridoxine 5-phosphate phosphatase | Pyridoxine 5'-phosphate + H2O → Pyridoxine + Phosphate | cytoplasm | 3.1.3.74 | fig|85698.283.peg.324 | -
Pyridoxine kinase | Pyridoxine + ATP → H+ + ADP + Pyridoxine 5'-phosphate | cytoplasm | 2.7.1.35 | fig|85698.283.peg.3549 | -
Pyridoxine 5'-phosphate oxidase | O2 + Pyridoxine 5'-phosphate → Pyridoxal 5'-phosphate + Hydrogen peroxide | cytoplasm | 1.4.3.5 | fig|85698.283.peg.5095 | -
Pyridoxine 5'-phosphate oxidase (anaerboic | NAD+ + Pyridoxine 5'-phosphate → Pyridoxal 5'-phosphate + H+ + NADH | cytoplasm | - | - | -
GTP cyclohydrolase II (25drapp) | 3 H2O + GTP → 2 H+ + Diphosphate + Formate + 2,5-Diamino-6-(ribosylamino)-4-(3H)-pyrimidinone 5'-phosphate | cytoplasm | 3.5.4.25 | fig|85698.283.peg.878 | -
Diaminohydroxyphosphoribosylaminopryrimidine deaminase (25drapp) | H+ + H2O + 2,5-Diamino-6-(ribosylamino)-4-(3H)-pyrimidinone 5'-phosphate → 5-Amino-6-(5'-phosphoribosylamino)uracil + Ammonium | cytoplasm | 3.5.4.26 | fig|85698.283.peg.5386 | -
5-amino-6-(5-phosphoribosylamino)uracil reductase | H+ + 5-Amino-6-(5'-phosphoribosylamino)uracil + NADPH → NADP+ + 5-Amino-6-(5'-phosphoribitylamino)uracil | cytoplasm | 1.1.1.193 | fig|85698.283.peg.5386 | -
Pyrimidine phosphatase | H2O + 5-Amino-6-(5'-phosphoribitylamino)uracil → Phosphate + 4-(1-D-Ribitylamino)-5-aminouracil | cytoplasm | 3.1.3.104, 3.1.3.- | - | -
4-amino-4-deoxychorismate synthase | Chorismate + L-Glutamine → L-Glutamate + 4-amino-4-deoxychorismate | cytoplasm | 2.6.1.85 | fig|85698.283.peg.5702 and (fig|85698.283.peg.5083 or fig|85698.283.peg.5083) | -
4-aminobenzoate synthase | 4-amino-4-deoxychorismate → H+ + Pyruvate + 4-Aminobenzoate | cytoplasm | 4.1.3.38 | fig|85698.283.peg.5084 | -
Dihydropteroate synthase | 6-hydroxymethyl-dihydropterin pyrophosphate + 4-Aminobenzoate → Diphosphate + Dihydropteroate | cytoplasm | 2.5.1.15 | fig|85698.283.peg.1411 | -
Dihydrofolate synthase | ATP + L-Glutamate + Dihydropteroate → H+ + ADP + Phosphate + 7,8-Dihydrofolate | cytoplasm | 6.3.2.12, 6.3.2.17 | fig|85698.283.peg.2012 | -
Dihydrofolate reductase | H+ + NADPH + 7,8-Dihydrofolate ⇌ 5,6,7,8-Tetrahydrofolate + NADP+ | cytoplasm | 1.5.1.3 | - | -
P-aminobenzoyl-glutamate hydrolase | H2O + 4-aminobenzoyl-glutamate ⇌ L-Glutamate + 4-Aminobenzoate | cytoplasm | - | fig|85698.283.peg.4380 | -
Glutamyl-tRNA synthetase | ATP + L-Glutamate + TRNA (Glu) → L-Glutamyl-tRNA(Glu) + Diphosphate + AMP | cytoplasm | 6.1.1.17, 6.1.1.24 | fig|85698.283.peg.5414 | -
Glutamyl-tRNA reductase | H+ + L-Glutamyl-tRNA(Glu) + NADPH → L-Glutamate 1-semialdehyde + NADP+ + TRNA (Glu) | cytoplasm | 1.2.1.70 | fig|85698.283.peg.439 | -
Glutamate-1-semialdehyde aminotransferase | L-Glutamate 1-semialdehyde ⇌ 5-Amino-4-oxopentanoate | cytoplasm | 5.4.3.8 | fig|85698.283.peg.5470 | -
Porphobilinogen synthase | 2 5-Amino-4-oxopentanoate → H+ + 2 H2O + Porphobilinogen | cytoplasm | 4.2.1.24 | fig|85698.283.peg.110 | -
Hydroxymethylbilane synthase | H2O + 4 Porphobilinogen → 4 Ammonium + Hydroxymethylbilane | cytoplasm | 2.5.1.61, 4.3.1.8 | fig|85698.283.peg.4311 | -
Uroporphyrinogen-III synthase | Hydroxymethylbilane → Uroporphyrinogen III + H2O | cytoplasm | 4.2.1.75 | - | -
Uroporphyrinogen decarboxylase (uroporphyrinogen III) | 4 H+ + Uroporphyrinogen III → Coproporphyrinogen III + 4 CO2 | cytoplasm | 4.1.1.37 | fig|85698.283.peg.5667 | -
Oxygen Independent coproporphyrinogen-III oxidase | 2 S-Adenosyl-L-methionine + Coproporphyrinogen III → 2 L-Methionine + 2 5'-Deoxyadenosine + Protoporphyrinogen IX + 2 CO2 | cytoplasm | 1.3.98.3, 1.3.99.22 | fig|85698.283.peg.1625 | -
Protoporphyrinogen oxidase (aerobic) | 1.5 O2 + Protoporphyrinogen IX → Protoporphyrin + 3 H2O | cytoplasm | 1.3.3.4 | fig|85698.283.peg.3383 | -
Protoporphyrinogen oxidase (anaerobic) | 3 Fumarate + Protoporphyrinogen IX → Protoporphyrin + 3 Succinate | cytoplasm | 1.3.3.4 | - | -
Coproporphyrinogen oxidase (O2 required) | 2 H+ + O2 + Coproporphyrinogen III → 2 H2O + Protoporphyrinogen IX + 2 CO2 | cytoplasm | 1.3.3.3 | fig|85698.283.peg.1476 | -
Uroporphyrinogen methyltransferase | 2 S-Adenosyl-L-methionine + Uroporphyrinogen III → H+ + Dihydrosirohydrochlorin + 2 S-Adenosyl-L-homocysteine | cytoplasm | 2.1.1.107 | fig|85698.283.peg.1244 or fig|85698.283.peg.4309 | -
Sirohydrochlorin dehydrogenase (NAD) | NAD+ + Dihydrosirohydrochlorin → H+ + Sirohydrochlorin + NADH | cytoplasm | 1.3.1.76 | fig|85698.283.peg.1244 | -
O-Phospho-4-hydroxy-L-threonine:2-oxoglutarate aminotransferase | 2-Oxo-3-hydroxy-4-phosphobutanoate + L-Glutamate ⇌ 2-Oxoglutarate + O-Phospho-4-hydroxy-L-threonine | cytoplasm | 2.6.1.52 | fig|85698.283.peg.4462 | -
Gamma-glutamylcysteine synthetase | L-Cysteine + ATP + L-Glutamate → H+ + ADP + Phosphate + Gamma-L-Glutamyl-L-cysteine | cytoplasm | 6.3.2.2 | fig|85698.283.peg.5612 | -
Glutathione synthetase | ATP + Glycine + Gamma-L-Glutamyl-L-cysteine → H+ + Reduced glutathione + ADP + Phosphate | cytoplasm | 6.3.2.3 | fig|85698.283.peg.1630 | -
FAD reductase | H+ + NADH + FAD → FADH2 + NAD+ | cytoplasm | 1.5.1.37, 1.5.1.36, 1.5.1.45 | fig|85698.283.peg.1519 | -
GTP diphosphokinase | ATP + GTP → H+ + Guanosine 3'-diphosphate 5'-triphosphate + AMP | cytoplasm | 2.7.6.5 | fig|85698.283.peg.4605 | -
Guanosine-5'-triphosphate,3'-diphosphate diphosphatase | Guanosine 3'-diphosphate 5'-triphosphate + H2O → H+ + Phosphate + Guanosine 3',5'-bis(diphosphate) | cytoplasm | 3.6.1.40, 3.6.1.11 | fig|85698.283.peg.1414 or fig|85698.283.peg.1414 | -
Guanosine-3',5'-bis(diphosphate) 3'-diphosphatase | H2O + Guanosine 3',5'-bis(diphosphate) → GDP + Diphosphate | cytoplasm | 3.1.7.2 | fig|85698.283.peg.2226 | -
Guanosine 3'-diphosphate 5'-triphosphate 3'-diphosphatase | Guanosine 3'-diphosphate 5'-triphosphate + H2O → Diphosphate + GTP | cytoplasm | 3.1.7.2 | fig|85698.283.peg.2226 | -
Hydroxyethylthiazole kinase | ATP + 4-Methyl-5-(2-hydroxyethyl)-thiazole → H+ + ADP + 4-Methyl-5-(2-phosphoethyl)-thiazole | cytoplasm | 2.7.1.50 | fig|85698.283.peg.3199 | -
Acyl-carrier protein synthase | Apoprotein + CoA → H+ + Adenosine 3',5'-bisphosphate + Acyl carrier protein | cytoplasm | 2.7.8.7 | fig|85698.283.peg.4075 | -
Aspartate 1-decarboxylase | H+ + L-Aspartate → Beta-Alanine + CO2 | cytoplasm | 4.1.1.15, 4.1.1.11 | fig|85698.283.peg.1518 | -
Pantothenate synthase | Beta-Alanine + ATP + (R)-Pantoate → H+ + (R)-Pantothenate + Diphosphate + AMP | cytoplasm | 6.3.2.1 | fig|85698.283.peg.5521 | -
Pantothenate kinase | (R)-Pantothenate + ATP → H+ + ADP + D-4'-Phosphopantothenate | cytoplasm | 2.7.1.33 | fig|85698.283.peg.199 | -
Phosphopantothenate-cysteine ligase | CTP + L-Cysteine + D-4'-Phosphopantothenate → H+ + Diphosphate + CMP + N-((R)-4-Phosphopantothenoyl)-L-cysteine | cytoplasm | 6.3.2.5 | fig|85698.283.peg.3301 | -
Phosphopantothenoylcysteine decarboxylase | H+ + N-((R)-4-Phosphopantothenoyl)-L-cysteine → Pantetheine 4'-phosphate + CO2 | cytoplasm | 4.1.1.36 | fig|85698.283.peg.3301 | -
Pantetheine-phosphate adenylyltransferase | H+ + Pantetheine 4'-phosphate + ATP → Diphosphate + Dephospho-CoA | cytoplasm | 2.7.7.3 | fig|85698.283.peg.866 | -
Dephospho-CoA kinase | ATP + Dephospho-CoA → H+ + ADP + CoA | cytoplasm | 2.7.1.24 | fig|85698.283.peg.5517 | -
NAD synthase (nh3) | Ammonium + ATP + Deamino-NAD+ → H+ + NAD+ + Diphosphate + AMP | cytoplasm | 6.3.5.1, 6.3.1.5 | fig|85698.283.peg.1892 | -
1-Deoxy-D-xylulose kinase | 1-deoxy-D-xylulose + ATP → H+ + ADP + 1-deoxy-D-xylulose 5-phosphate | cytoplasm | 2.7.1 | fig|85698.283.peg.5525 | -
Thiamine kinase | ATP + Thiamin → H+ + ADP + Thiamin monophosphate | cytoplasm | 2.7.1.89 | fig|85698.283.peg.5468 or fig|85698.283.peg.273 | -
GTP cyclohydrolase I | H2O + GTP → H+ + 2-Amino-4-hydroxy-6-(erythro-1,2,3-trihydroxypropyl)dihydropteridine triphosphate + Formate | cytoplasm | 3.5.4.16 | fig|85698.283.peg.4356 or fig|85698.283.peg.4356 or fig|85698.283.peg.2642 | -
Dihydroneopterin triphosphate pyrophosphatase | H2O + 2-Amino-4-hydroxy-6-(erythro-1,2,3-trihydroxypropyl)dihydropteridine triphosphate → H+ + Dihydroneopterin monophosphate + Diphosphate | cytoplasm | 3.6.1.67 | fig|85698.283.peg.5502 | -
Dihydroneopterin monophosphate dephosphorylase | Dihydroneopterin monophosphate + H2O → Phosphate + Dihydroneopterin | cytoplasm | 3.6.1.- | - | -
Dihydroneopterin epimerase | Dihydroneopterin ⇌ Dihydromonapterin | cytoplasm | - | fig|85698.283.peg.5691 | -
Dihydroneopterin aldolase reversible | Dihydroneopterin ⇌ 6-hydroxymethyl dihydropterin + Glycolaldehyde | cytoplasm | 4.1.2.25 | fig|85698.283.peg.5691 | -
6-hydroxymethyl-dihydropterin pyrophosphokinase | ATP + 6-hydroxymethyl dihydropterin → H+ + 6-hydroxymethyl-dihydropterin pyrophosphate + AMP | cytoplasm | 2.7.6.3 | fig|85698.283.peg.5127 | -
6-carboxy-5,6,7,8-tetrahydropterin synthase | H2O + 2-Amino-4-hydroxy-6-(erythro-1,2,3-trihydroxypropyl)dihydropteridine triphosphate → H+ + Inorganic triphosphate + 6-carboxy-5,6,7,8-tetrahydropterin + Acetaldehyde | cytoplasm | 4.1.2.50 | fig|85698.283.peg.2671 | -
Cob(I)alamin adenosyltransferase | H+ + Cob(I)alamin + ATP ⇌ Adenosylcobalamin + Inorganic triphosphate | cytoplasm | 2.5.1.17 | fig|85698.283.peg.213 | -
Cobinamide adenyltransferase | H+ + ATP + Cobinamide ⇌ Inorganic triphosphate + Adenosyl cobinamide | cytoplasm | 2.5.1.17 | fig|85698.283.peg.213 | -
Adenosyl cobinamide kinase | ATP + Adenosyl cobinamide → H+ + ADP + Adenosyl cobinamide phosphate | cytoplasm | 2.7.1.156 | fig|85698.283.peg.122 | -
GDP diphosphokinase | ATP + GDP → H+ + Guanosine 3',5'-bis(diphosphate) + AMP | cytoplasm | 2.7.6.5 | fig|85698.283.peg.4605 | -
NADP phosphatase | NADP+ + H2O → NAD+ + Phosphate | cytoplasm | 3.1.3.2, 3.1.3.-, 3.1.3.1 | fig|85698.283.peg.3866 | -
Erythrose 4-phosphate dehydrogenase | NAD+ + D-Erythrose 4-phosphate + H2O ⇌ 2 H+ + NADH + 4-Phospho-D-erythronate | cytoplasm | 1.2.1.72 | fig|85698.283.peg.1268 | -
Erythronate 4-phosphate (4per) dehydrogenase | NAD+ + 4-Phospho-D-erythronate ⇌ H+ + 2-Oxo-3-hydroxy-4-phosphobutanoate + NADH | cytoplasm | 1.1.1.290 | fig|85698.283.peg.5693 or fig|85698.283.peg.5605 or fig|85698.283.peg.5588 or fig|85698.283.peg.5268 or fig|85698.283.peg.1741 or fig|85698.283.peg.2355 or fig|85698.283.peg.2994 or fig|85698.283.peg.3367 or fig|85698.283.peg.3426 | -
FAD reductase | H+ + NADPH + FAD → FADH2 + NADP+ | cytoplasm | 1.5.1.45, 1.5.1.30 | fig|85698.283.peg.1353 | -
Glutathione hydralase (periplasmic) | H2O + Reduced glutathione → Cys Gly + L-Glutamate | periplasm | 3.4.19.13 | fig|85698.283.peg.5112 | -
S-adenosylmethione:2-demthylmenaquinole methyltransferase (menaquinone 8) | S-Adenosyl-L-methionine + 2-Demethylmenaquinol 8 → H+ + S-Adenosyl-L-homocysteine + Menaquinol 8 | cytoplasm | 2.1.1.163 | fig|85698.283.peg.5579 | -
7-cyano-7-carbaguanine synthase | Ammonium + ATP + 7-deaza-7-carboxyguanine → 7-cyano-7-carbaguanine + H+ + ADP + Phosphate + H2O | cytoplasm | 6.3.4.20 | fig|85698.283.peg.486 | -
7-cyano-7-deazaguanine reductase | 7-cyano-7-carbaguanine + 3 H+ + 2 NADPH → 7-aminomethyl-7-deazaguanine + 2 NADP+ | cytoplasm | 1.7.1.13 | fig|85698.283.peg.4067 | -
SUF [4Fe-4S] Transfer | 4 H+ + SufBCD with bound [4Fe-4S] cluster → SufBCD scaffold complex + [4Fe-4S] iron-sulfur cluster | cytoplasm | - | fig|85698.283.peg.3237 | -
Cyclic pyranopterin monophosphate synthase | H2O + GTP → Cyclic pyranopterin monophosphate + Diphosphate | cytoplasm | 4.1.99.18 | fig|85698.283.peg.2590 and fig|85698.283.peg.1209 | -
Lipoyl(octanoyl) transferase | H+ + Octanoyl-ACP (n-C8:0ACP) → Octanoate (protein bound) + Acyl carrier protein | cytoplasm | - | fig|85698.283.peg.209 | -
Lipoate-ATP adenylate transferase | ATP + Lipoate → Diphosphate + Lipoyl-AMP | cytoplasm | 6.3.1.20, 2.7.7.63 | fig|85698.283.peg.2071 | -
1,4-dihydroxy-2-napthoyl-CoA synthase | H+ + O-Succinylbenzoyl-CoA → H2O + 1,4-dihydroxy-2-napthoyl-CoA | cytoplasm | - | fig|85698.283.peg.1725 | -
1,4-dihydroxy-2-napthoyl-CoA thioesterase | H2O + 1,4-dihydroxy-2-napthoyl-CoA → H+ + 1,4-Dihydroxy-2-naphthoate + CoA | cytoplasm | - | fig|85698.283.peg.5275 | -
Tyrosine lyase | L-Tyrosine + S-Adenosyl-L-methionine + NADPH → H+ + P-Cresol + L-Methionine + 5'-Deoxyadenosine + NADP+ + Dehydroglycine | cytoplasm | 4.1.99.19 | fig|85698.283.peg.5570 | -
4-Hydroxy-L-threonine kinase | ATP + 4-Hydroxy-L-threonine → H+ + ADP + O-Phospho-4-hydroxy-L-threonine | cytoplasm | 2.7.1 | - | -
Chorismate pyruvate lyase | Chorismate → 4-Hydroxybenzoate + Pyruvate | cytoplasm | 4.1.3.40 | fig|85698.283.peg.1922 | -
NAD nucleosidase | NAD+ + H2O → H+ + ADPribose + Nicotinamide | cytoplasm | 3.5.1.-, 3.2.2.5, 3.2.2.6 | fig|85698.283.peg.5556 | -
Nicotinamidase | Nicotinamide + H2O → Ammonium + Nicotinate | cytoplasm | 3.5.1.19 | fig|85698.283.peg.129 | -
Nicotinic acid mononucleotide pyrophosphorylase | ATP + H2O + 5-Phospho-alpha-D-ribose 1-diphosphate + Nicotinate → ADP + Phosphate + Diphosphate + Nicotinate D-ribonucleotide | cytoplasm | 6.3.4.21 | fig|85698.283.peg.4609 | -
2-succinyl-6-hydroxy-2,4-cyclohexadiene 1-carboxylate synthase | 2-succinyl-5-enolpyruvyl-6-hydroxy-3-cyclohexene-1-carboxylate → 2-Succinyl-6-hydroxy-2,4-cyclohexadiene-1-carboxylate + Pyruvate | cytoplasm | 4.2.99.20 | fig|85698.283.peg.4198 | -
O-succinylbenzoate-CoA synthase | 2-Succinyl-6-hydroxy-2,4-cyclohexadiene-1-carboxylate → O-Succinylbenzoate + H2O | cytoplasm | 4.2.1.113 | fig|85698.283.peg.2558 | -
Malonyl-CoA methyltransferase | S-Adenosyl-L-methionine + Malonyl CoA → Malonyl-CoA methyl ester + S-Adenosyl-L-homocysteine | cytoplasm | - | fig|85698.283.peg.4061 | -
3-Oxo-glutaryl-[ACP] methyl ester synthase | H+ + Malonyl-CoA methyl ester + Malonyl-[acyl-carrier protein] → 3-Oxo-glutaryl-[acyl-carrier protein] methyl ester + CoA + CO2 | cytoplasm | - | fig|85698.283.peg.4587 | -
3-Oxo-glutaryl-[ACP] methyl ester reductase | H+ + 3-Oxo-glutaryl-[acyl-carrier protein] methyl ester + NADPH → 3-Hydroxyglutaryl-[acyl-carrier protein] methyl ester + NADP+ | cytoplasm | - | fig|85698.283.peg.4585 | -
3-Oxo-glutaryl-[ACP] methyl ester dehydratase | 3-Hydroxyglutaryl-[acyl-carrier protein] methyl ester → Enoylglutaryl-[acyl-carrier protein] methyl ester + H2O | cytoplasm | 4.2.1.59 | fig|85698.283.peg.1669 or fig|85698.283.peg.2032 | -
Enoylglutaryl-[ACP] methyl ester reductase | H+ + Enoylglutaryl-[acyl-carrier protein] methyl ester + NADPH → Glutaryl-[acyl-carrier protein] methyl ester + NADP+ | cytoplasm | 1.3.1.10 | fig|85698.283.peg.1272 | -
3-Oxo-pimeloyl-[ACP] methyl ester synthase | H+ + Glutaryl-[acyl-carrier protein] methyl ester + Malonyl-[acyl-carrier protein] → 3-Oxo-pimeloyl-[acyl-carrier protein] methyl ester + CO2 + Acyl carrier protein | cytoplasm | - | fig|85698.283.peg.4583 | -
3-Oxo-pimeloyl-[ACP] methyl ester reductase | H+ + 3-Oxo-pimeloyl-[acyl-carrier protein] methyl ester + NADPH → 3-Hydroxypimeloyl-[acyl-carrier protein] methyl ester + NADP+ | cytoplasm | - | fig|85698.283.peg.4585 | -
3-Oxo-pimeloyl-[ACP] methyl ester dehydratase | 3-Hydroxypimeloyl-[acyl-carrier protein] methyl ester → Enoylpimeloyl-[acyl-carrier protein] methyl ester + H2O | cytoplasm | 4.2.1.59 | fig|85698.283.peg.1669 or fig|85698.283.peg.2032 | -
Enoylpimeloyl-[ACP] methyl ester reductase | H+ + Enoylpimeloyl-[acyl-carrier protein] methyl ester + NADPH → Pimeloyl-[acyl-carrier protein] methyl ester + NADP+ | cytoplasm | 1.3.1.10 | fig|85698.283.peg.1272 | -
Pimeloyl-[ACP] methyl ester esterase | Pimeloyl-[acyl-carrier protein] methyl ester + H2O → Pimeloyl-[acyl-carrier protein] + Methanol | cytoplasm | 3.1.1.85 | fig|85698.283.peg.4060 | -
4-amino-2-methyl-5-phosphomethylpyrimidine synthetase | NAD+ + 5-amino-1-(5-phospho-D-ribosyl)imidazole + H2O → 3 H+ + 4-Amino-2-methyl-5-phosphomethylpyrimidine + NADH + 2 Formate | cytoplasm | - | fig|85698.283.peg.402 | -
L-aspartate oxidase | L-Aspartate + O2 → H+ + Hydrogen peroxide + Iminoaspartate | cytoplasm | 1.4.3.16 | fig|85698.283.peg.5802 or fig|85698.283.peg.5802 | -
Quinolinate synthase | Dihydroxyacetone phosphate + Iminoaspartate → Quinolinate + Phosphate + 2 H2O | cytoplasm | 2.5.1.72 | fig|85698.283.peg.5801 | -
Nicotinate-nucleotide diphosphorylase (carboxylating) | 2 H+ + Quinolinate + 5-Phospho-alpha-D-ribose 1-diphosphate → Diphosphate + Nicotinate D-ribonucleotide + CO2 | cytoplasm | 2.4.2.19 | fig|85698.283.peg.5327 | -
L-aspartate oxidase | L-Aspartate + Fumarate → H+ + Iminoaspartate + Succinate | cytoplasm | 1.5.99 | fig|85698.283.peg.5802 or fig|85698.283.peg.5802 | -
L-aspartate oxidase | L-Aspartate + Ubiquinone-8 → H+ + Ubiquinol-8 + Iminoaspartate | cytoplasm | - | fig|85698.283.peg.5802 or fig|85698.283.peg.5802 | -
Biotin sulfoxide reductase | H+ + NADH + D-biotin d-sulfoxide → NAD+ + H2O + Biotin | cytoplasm | - | fig|85698.283.peg.1768 | -
Biotin sulfoxide reductase | H+ + NADPH + D-biotin d-sulfoxide → NADP+ + H2O + Biotin | cytoplasm | 1.-.-.- | fig|85698.283.peg.997 | -
(L-seryl)adenylate synthase | H+ + L-Serine + ATP ⇌ Diphosphate + L-seryl-AMP | cytoplasm | - | fig|85698.283.peg.3529 | -
3-methyl-2-oxobutanoate hydroxymethyltransferase | 3-Methyl-2-oxobutanoate + 5,10-Methylenetetrahydrofolate + H2O → 5,6,7,8-Tetrahydrofolate + 2-Dehydropantoate | cytoplasm | 2.1.2.11 | fig|85698.283.peg.5794 | -
2-dehydropantoate 2-reductase | H+ + 2-Dehydropantoate + NADPH → NADP+ + (R)-Pantoate | cytoplasm | 1.1.1.169 | - | -